Reactions with no subsystem in Salmonella enterica subsp. enterica serovar Typhimurium str. LT2 (part 3 of 3)
Subsystem of Salmonella_enterica_subsp._enterica_serovar_Typhimurium_str._LT2_SEED_model (yw595/SEED), a genome-scale metabolic model of Salmonella enterica subsp. enterica serovar Typhimurium str. LT2. It holds 493 reactions and 284 genes.

reaction | equation | compartment | EC | gene rule | PMID
5-methyl-3-hydroxy-hexanoyl-ACP hydro-lyase | 5-methyl-3-hydroxy-hexanoyl-ACP <=> H2O + 5-methyl-trans-hex-2-enoyl-ACP | cytosol | 4.2.1.0 | peg.240 | -
5-methyl-trans-hex-2-enoyl-ACP:NAD+ oxidoreductase (A-specific) | NADH + H+ + 5-methyl-trans-hex-2-enoyl-ACP => NAD + 5-methyl-hexanoyl-ACP | cytosol | 1.3.1.0 | peg.1794 | -
5-methyl-hexanoyl-ACP:malonyl-[acyl-carrier-protein] C-acyltransferase (decarboxylating) | H+ + Malonyl-acyl-carrierprotein- + 5-methyl-hexanoyl-ACP => CO2 + ACP + 7-methyl-3-oxo-octanoyl-ACP | cytosol | 2.3.1.0 | peg.1262 and peg.1266 | -
7-methyl-3-oxo-octanoyl-ACP:NADP+ oxidoreductase | NADPH + H+ + 7-methyl-3-oxo-octanoyl-ACP <=> NADP + 7-methyl-3-hydroxy-octanoyl-ACP | cytosol | 1.1.1.0 | (peg.2297) or (peg.1264) | -
7-methyl-3-hydroxy-octanoyl-ACP hydro-lyase | 7-methyl-3-hydroxy-octanoyl-ACP <=> H2O + 7-methyl-trans-oct-2-enoyl-ACP | cytosol | 4.2.1.0 | peg.240 | -
7-methyl-trans-oct-2-enoyl-ACP:NAD+ oxidoreductase (A-specific) | NADH + H+ + 7-methyl-trans-oct-2-enoyl-ACP => NAD + 7-methyl-octanoyl-ACP | cytosol | 1.3.1.0 | peg.1794 | -
7-methyl-octanoyl-ACP:malonyl-[acyl-carrier-protein] C-acyltransferase (decarboxylating) | H+ + Malonyl-acyl-carrierprotein- + 7-methyl-octanoyl-ACP => CO2 + ACP + 9-methyl-3-oxo-decanoyl-ACP | cytosol | 2.3.1.0 | peg.1262 and peg.1266 | -
9-methyl-3-oxo-decanoyl-ACP:NADP+ oxidoreductase | NADPH + H+ + 9-methyl-3-oxo-decanoyl-ACP <=> NADP + 9-methyl-3-hydroxy-decanoyl-ACP | cytosol | 1.1.1.0 | (peg.2297) or (peg.1264) | -
9-methyl-3-hydroxy-decanoyl-ACP hydro-lyase | 9-methyl-3-hydroxy-decanoyl-ACP <=> H2O + 9-methyl-trans-dec-2-enoyl-ACP | cytosol | 4.2.1.0 | peg.240 | -
9-methyl-trans-dec-2-enoyl-ACP:NAD+ oxidoreductase (A-specific) | NADH + H+ + 9-methyl-trans-dec-2-enoyl-ACP => NAD + 9-methyl-decanoyl-ACP | cytosol | 1.3.1.0 | peg.1794 | -
9-methyl-decanoyl-ACP:malonyl-[acyl-carrier-protein] C-acyltransferase (decarboxylating) | H+ + Malonyl-acyl-carrierprotein- + 9-methyl-decanoyl-ACP => CO2 + ACP + 11-methyl-3-oxo-dodecanoyl-ACP | cytosol | 2.3.1.0 | peg.1262 and peg.1266 | -
11-methyl-3-oxo-dodecanoyl-ACP:NADP+ oxidoreductase | NADPH + H+ + 11-methyl-3-oxo-dodecanoyl-ACP <=> NADP + 11-methyl-3-hydroxy-dodecanoyl-ACP | cytosol | 1.1.1.0 | (peg.2297) or (peg.1264) | -
11-methyl-3-hydroxy-dodecanoyl-ACP hydro-lyase | 11-methyl-3-hydroxy-dodecanoyl-ACP <=> H2O + 11-methyl-trans-dodec-2-enoyl-ACP | cytosol | 4.2.1.0 | peg.240 | -
11-methyl-trans-dodec-2-enoyl-ACP:NAD+ oxidoreductase (A-specific) | NADH + H+ + 11-methyl-trans-dodec-2-enoyl-ACP => NAD + 11-methyl-dodecanoyl-ACP | cytosol | 1.3.1.0 | peg.1794 | -
11-methyl-dodecanoyl-ACP:malonyl-[acyl-carrier-protein] C-acyltransferase (decarboxylating) | H+ + Malonyl-acyl-carrierprotein- + 11-methyl-dodecanoyl-ACP => CO2 + ACP + 13-methyl-3-oxo-tetra-decanoyl-ACP | cytosol | 2.3.1.0 | peg.1262 and peg.1266 | -
13-methyl-3-oxo-tetra-decanoyl-ACP:NADP+ oxidoreductase | NADPH + H+ + 13-methyl-3-oxo-tetra-decanoyl-ACP <=> NADP + 13-methyl-3-hydroxy-tetra-decanoyl-ACP | cytosol | 1.1.1.0 | (peg.2297) or (peg.1264) | -
13-methyl-3-hydroxy-tetra-decanoyl-ACP hydro-lyase | 13-methyl-3-hydroxy-tetra-decanoyl-ACP <=> H2O + 13-methyl-trans-tetra-dec-2-enoyl-ACP | cytosol | 4.2.1.0 | peg.240 | -
13-methyl-trans-tetra-dec-2-enoyl-ACP:NAD+ oxidoreductase (A-specific) | NADH + H+ + 13-methyl-trans-tetra-dec-2-enoyl-ACP => NAD + 13-methyl-tetra-decanoyl-ACP | cytosol | 1.3.1.0 | peg.1794 | -
13-methyl-tetra-decanoyl-ACP:malonyl-[acyl-carrier-protein] C-acyltransferase (decarboxylating) | H+ + Malonyl-acyl-carrierprotein- + 13-methyl-tetra-decanoyl-ACP => CO2 + ACP + 15-methyl-3-oxo-hexa-decanoyl-ACP | cytosol | 2.3.1.0 | peg.1262 and peg.1266 | -
15-methyl-3-oxo-hexa-decanoyl-ACP:NADP+ oxidoreductase | NADPH + H+ + 15-methyl-3-oxo-hexa-decanoyl-ACP <=> NADP + 15-methyl-3-hydroxy-hexa-decanoyl-ACP | cytosol | 1.1.1.0 | (peg.2297) or (peg.1264) | -
15-methyl-3-hydroxy-hexa-decanoyl-ACP hydro-lyase | 15-methyl-3-hydroxy-hexa-decanoyl-ACP <=> H2O + 15-methyl-trans-hexa-dec-2-enoyl-ACP | cytosol | 4.2.1.0 | peg.240 | -
15-methyl-trans-hexa-dec-2-enoyl-ACP:NAD+ oxidoreductase (A-specific) | NADH + H+ + 15-methyl-trans-hexa-dec-2-enoyl-ACP => NAD + 15-methyl-hexa-decanoyl-ACP | cytosol | 1.3.1.0 | peg.1794 | -
4-methyl-3-oxo-pentanoyl-ACP:NADP+ oxidoreductase | NADPH + H+ + 4-methyl-3-oxo-pentanoyl-ACP <=> NADP + 4-methyl-3-hydroxy-pentanoyl-ACP | cytosol | 1.1.1.0 | (peg.2297) or (peg.1264) | -
4-methyl-3-hydroxy-pentanoyl-ACP hydro-lyase | 4-methyl-3-hydroxy-pentanoyl-ACP <=> H2O + 4-methyl-trans-pent-2-enoyl-ACP | cytosol | 4.2.1.0 | peg.240 | -
4-methyl-trans-pent-2-enoyl-ACP:NAD+ oxidoreductase (A-specific) | NADH + H+ + 4-methyl-trans-pent-2-enoyl-ACP => NAD + 4-methyl-pentanoyl-ACP | cytosol | 1.3.1.0 | peg.1794 | -
4-methyl-pentanoyl-ACP:malonyl-[acyl-carrier-protein] C-acyltransferase (decarboxylating) | H+ + Malonyl-acyl-carrierprotein- + 4-methyl-pentanoyl-ACP => CO2 + ACP + 6-methyl-3-oxo-heptanoyl-ACP | cytosol | 2.3.1.0 | peg.1262 and peg.1266 | -
6-methyl-3-oxo-heptanoyl-ACP:NADP+ oxidoreductase | NADPH + H+ + 6-methyl-3-oxo-heptanoyl-ACP <=> NADP + 6-methyl-3-hydroxy-heptanoyl-ACP | cytosol | 1.1.1.0 | (peg.2297) or (peg.1264) | -
6-methyl-3-hydroxy-heptanoyl-ACP hydro-lyase | 6-methyl-3-hydroxy-heptanoyl-ACP <=> H2O + 6-methyl-trans-hept-2-enoyl-ACP | cytosol | 4.2.1.0 | peg.240 | -
6-methyl-trans-hept-2-enoyl-ACP:NAD+ oxidoreductase (A-specific) | NADH + H+ + 6-methyl-trans-hept-2-enoyl-ACP => NAD + 6-methyl-heptanoyl-ACP | cytosol | 1.3.1.0 | peg.1794 | -
6-methyl-heptanoyl-ACP:malonyl-[acyl-carrier-protein] C-acyltransferase (decarboxylating) | H+ + Malonyl-acyl-carrierprotein- + 6-methyl-heptanoyl-ACP => CO2 + ACP + 8-methyl-3-oxo-nonanoyl-ACP | cytosol | 2.3.1.0 | peg.1262 and peg.1266 | -
8-methyl-3-oxo-nonanoyl-ACP:NADP+ oxidoreductase | NADPH + H+ + 8-methyl-3-oxo-nonanoyl-ACP <=> NADP + 8-methyl-3-hydroxy-nonanoyl-ACP | cytosol | 1.1.1.0 | (peg.2297) or (peg.1264) | -
8-methyl-3-hydroxy-nonanoyl-ACP hydro-lyase | 8-methyl-3-hydroxy-nonanoyl-ACP <=> H2O + 8-methyl-trans-non-2-enoyl-ACP | cytosol | 4.2.1.0 | peg.240 | -
8-methyl-trans-non-2-enoyl-ACP:NAD+ oxidoreductase (A-specific) | NADH + H+ + 8-methyl-trans-non-2-enoyl-ACP => NAD + 8-methyl-nonanoyl-ACP | cytosol | 1.3.1.0 | peg.1794 | -
8-methyl-nonanoyl-ACP:malonyl-[acyl-carrier-protein] C-acyltransferase (decarboxylating) | H+ + Malonyl-acyl-carrierprotein- + 8-methyl-nonanoyl-ACP => CO2 + ACP + 10-methyl-3-oxo-undecanoyl-ACP | cytosol | 2.3.1.0 | peg.1262 and peg.1266 | -
10-methyl-3-oxo-undecanoyl-ACP:NADP+ oxidoreductase | NADPH + H+ + 10-methyl-3-oxo-undecanoyl-ACP <=> NADP + 10-methyl-3-hydroxy-undecanoyl-ACP | cytosol | 1.1.1.0 | (peg.2297) or (peg.1264) | -
10-methyl-3-hydroxy-undecanoyl-ACP hydro-lyase | 10-methyl-3-hydroxy-undecanoyl-ACP <=> H2O + 10-methyl-trans-undec-2-enoyl-ACP | cytosol | 4.2.1.0 | peg.240 | -
10-methyl-trans-undec-2-enoyl-ACP:NAD+ oxidoreductase (A-specific) | NADH + H+ + 10-methyl-trans-undec-2-enoyl-ACP => NAD + 10-methyl-undecanoyl-ACP | cytosol | 1.3.1.0 | peg.1794 | -
10-methyl-undecanoyl-ACP:malonyl-[acyl-carrier-protein] C-acyltransferase (decarboxylating) | H+ + Malonyl-acyl-carrierprotein- + 10-methyl-undecanoyl-ACP => CO2 + ACP + 12-methyl-3-oxo-tridecanoyl-ACP | cytosol | 2.3.1.0 | peg.1262 and peg.1266 | -
12-methyl-3-oxo-tridecanoyl-ACP:NADP+ oxidoreductase | NADPH + H+ + 12-methyl-3-oxo-tridecanoyl-ACP <=> NADP + 12-methyl-3-hydroxy-tridecanoyl-ACP | cytosol | 1.1.1.0 | (peg.2297) or (peg.1264) | -
12-methyl-3-hydroxy-tridecanoyl-ACP hydro-lyase | 12-methyl-3-hydroxy-tridecanoyl-ACP <=> H2O + 12-methyl-trans-tridec-2-enoyl-ACP | cytosol | 4.2.1.0 | peg.240 | -
12-methyl-trans-tridec-2-enoyl-ACP:NAD+ oxidoreductase (A-specific) | NADH + H+ + 12-methyl-trans-tridec-2-enoyl-ACP => NAD + 12-methyl-tridecanoyl-ACP | cytosol | 1.3.1.0 | peg.1794 | -
12-methyl-tridecanoyl-ACP:malonyl-[acyl-carrier-protein] C-acyltransferase (decarboxylating) | H+ + Malonyl-acyl-carrierprotein- + 12-methyl-tridecanoyl-ACP => CO2 + ACP + 14-methyl-3-oxo-pentadecanoyl-ACP | cytosol | 2.3.1.0 | peg.1262 and peg.1266 | -
14-methyl-3-oxo-pentadecanoyl-ACP:NADP+ oxidoreductase | NADPH + H+ + 14-methyl-3-oxo-pentadecanoyl-ACP <=> NADP + 14-methyl-3-hydroxy-pentadecanoyl-ACP | cytosol | 1.1.1.0 | (peg.2297) or (peg.1264) | -
14-methyl-3-hydroxy-pentadecanoyl-ACP hydro-lyase | 14-methyl-3-hydroxy-pentadecanoyl-ACP <=> H2O + 14-methyl-trans-pentadec-2-enoyl-ACP | cytosol | 4.2.1.0 | peg.240 | -
14-methyl-trans-pentadec-2-enoyl-ACP:NAD+ oxidoreductase (A-specific) | NADH + H+ + 14-methyl-trans-pentadec-2-enoyl-ACP => NAD + 14-methyl-pentadecanoyl-ACP | cytosol | 1.3.1.0 | peg.1794 | -
isoheptadecanoyl-CDPdiacylglycerol-serine O-phosphatidyltransferase | L-Serine + CDP-1,2-diisoheptadecanoylglycerol => CMP + H+ + Diisoheptadecanoylphosphatidylserine | cytosol | 2.7.8.8 | peg.2802 | -
isoheptadecanoyl-phosphatidylserine decarboxylase | 2 H+ + Diisoheptadecanoylphosphatidylserine <=> CO2 + Diisoheptadecanoylphosphatidylethanolamine | cytosol | 4.1.1.65 | peg.4575 | -
Acetyl-CoA:maltose O-acetyltransferase | Acetyl-CoA + Maltose => CoA + Acetyl-maltose | cytosol | 2.3.1.79 | peg.504 | -
citrate hydro-lyase | Citrate <=> Isocitrate | cytosol | 4.2.1.3 | peg.168 and peg.1807 | -
2-Methylpropanoyl-CoA:oxygen 2,3-oxidoreductase | O2 + 2 Isobutyryl-CoA => 2 H2O + 2 Methacrylyl-CoA | cytosol | 1.3.99.2 | peg.328 | -
aldehyde dehydrogenase (glyoxylate, NAD) | H2O + NAD + Glyoxalate <=> NADH + 2 H+ + Oxalate | cytosol | - | peg.3315 | -
D-Mannitol-1-phosphate:NAD+ 5-oxidoreductase | NAD + D-mannitol-1-phosphate <=> NADH + H+ + D-fructose-6-phosphate | cytosol | 1.1.1.17 | peg.3899 | -
D-Glucose-6-phosphate ketol-isomerase | D-glucose-6-phosphate <=> D-fructose-6-phosphate | cytosol | 5.3.1.9 | (peg.2907) or (peg.4441) | -
ATP:D-fructose 6-phosphotransferase | ATP + D-Fructose <=> ADP + D-fructose-6-phosphate | cytosol | 2.7.1.1 | peg.4286 | -
D-Mannose-6-phosphate ketol-isomerase | D-mannose-6-phosphate <=> D-fructose-6-phosphate | cytosol | 5.3.1.8 | (peg.1549) or (peg.4291) | -
NCAIR synthetase and NCAIR mutase | ATP + H2CO3 + AIR => ADP + Phosphate + H+ + 5'-Phosphoribosyl-4-carboxy-5-aminoimidazole | cytosol | - | peg.566 and peg.567 | -
nitric oxide, NADPH2:oxygen oxidoreductase | NADPH + 2 O2 + 2 NO <=> NADP + H+ + 2 Nitrate | cytosol | 1.14.12.17 | peg.2697 | -
nitric oxide, NAD(P)H2:oxygen oxidoreductase | NADH + 2 O2 + 2 NO <=> NAD + H+ + 2 Nitrate | cytosol | 1.14.12.17 | peg.2697 | -
peroxynitrite formation (spontanous) | NO + O2- <=> H+ + Nitrate | cytosol | - | AUTOCOMPLETION | -
beta-glucosidase (methyl-alpha-D-glucoside) | H2O + alpha-Methyl-D-glucoside <=> D-Glucose + Methanol | cytosol | 3.2.1.21 | peg.3995 | -
xylose isomerase | D-Glucose <=> D-Fructose | cytosol | 5.3.1.5 | peg.3872 | -
beta-glucosidase | H2O + beta-Methylglucoside <=> D-Glucose + Methanol | cytosol | 3.2.1.21 | peg.3995 | -
6-Phospho-beta-D-glucosyl-(1,4)-D-gluxose glucohydrolase | H2O + cellobiose 6-phoshate <=> D-Glucose + D-glucose-6-phosphate | cytosol | 3.2.1.86 | peg.3232 | -
Amylomaltase (maltohexaose) | Maltose + Maltohexaose <=> D-Glucose + Maltoheptaose | cytosol | 2.4.1.25 | peg.3713 | -
Maltodextrin phosphorylase (maltoheptaose) | Phosphate + H+ + Maltoheptaose <=> Glucose-1-phosphate + Maltohexaose | cytosol | - | peg.3714 | -
Maltodextrin phosphorylase (maltopentaose) | Phosphate + H+ + Maltopentaose <=> Glucose-1-phosphate + Maltotetraose | cytosol | - | peg.3714 | -
cpd00155 phosphorylase | Phosphate + H+ + Glycogen <=> Glucose-1-phosphate + glycogen(n-1) | cytosol | - | (peg.3714) or (peg.3736) | -
Maltodextrin phosphorylase (maltohexaose) | Phosphate + H+ + Maltohexaose <=> Glucose-1-phosphate + Maltopentaose | cytosol | - | peg.3714 | -
glycogen synthase (ADPGlc) | ADPglucose + glycogen(n-1) <=> ADP + Glycogen | cytosol | 2.4.1.21 | peg.3737 | -
Salicin 6-phosphate glucohydrolase | H2O + Salicin-6P <=> D-glucose-6-phosphate + Saligenin | cytosol | 3.2.1.86 | peg.3232 | -
Arbutin 6-phosphate glucohydrolase | H2O + Arbutin-6P <=> D-glucose-6-phosphate + Quinol | cytosol | 3.2.1.86 | peg.3232 | -
1L-myo-Inositol-1-phosphate lyase (isomerizing) | Inositol 1-phosphate <=> D-glucose-6-phosphate | cytosol | 5.5.1.4 | AUTOCOMPLETION | -
3-Oxooctodecanoyl-ACP:malonyl-[acyl-carrier-protein] C-acyltransferase (decarboxylating) | H+ + hexadecanoyl-acp + Malonyl-acyl-carrierprotein- => CO2 + ACP + 3-Oxooctodecanoyl-ACP | cytosol | 2.3.1.0 | peg.1262 and peg.1266 | -
3-Hydroxyoctodecanoyl-ACP:NADP+ oxidoreductase | NADPH + H+ + 3-Oxooctodecanoyl-ACP <=> NADP + 3-Hydroxyoctodecanoyl-ACP | cytosol | 1.1.1.0 | (peg.2297) or (peg.1264) | -
trans-Octodec-2-enoyl-ACP hydro-lyase | 3-Hydroxyoctodecanoyl-ACP <=> H2O + trans-Octodec-2-enoyl-ACP | cytosol | 4.2.1.0 | peg.240 | -
trans-Octodec-2-enoyl-ACP:NAD+ oxidoreductase (A-specific) | NADH + H+ + trans-Octodec-2-enoyl-ACP => NAD + Octodecanoyl-ACP | cytosol | 1.3.1.0 | peg.1794 | -
Cystathionine L-homocysteine-lyase (deaminating) | H2O + Cystathionine => NH3 + Pyruvate + Homocysteine | cytosol | 4.4.1.8 | peg.3350 | -
S-(5-deoxy-D-ribos-5-yl)-L-homocysteine homocysteine-lyase | H2O + S-Ribosylhomocysteine <=> D-Ribose + Homocysteine | cytosol | 4.4.1.21 | AUTOCOMPLETION | -
D-Ribose ketol-isomerase | D-Ribose <=> D-Ribulose | cytosol | 5.3.1.20 | AUTOCOMPLETION | -
FACOAL140(ISO) | ATP + CoA + H+ + fa1 => PPi + AMP + fa1coa | cytosol | 6.2.1.3 | (peg.1918) or (peg.1434) | -
3-Phospho-D-glyceroyl phosphate phosphohydrolase | H2O + 1,3-Bisphospho-D-glycerate => Phosphate + 2 H+ + 3-Phosphoglycerate | cytosol | 3.6.1.7 | peg.1148 | -
NAD kinase (dTTP) | NAD + TTP <=> NADP + dTDP | cytosol | 2.7.1.23 | peg.2828 | -
rhamnosyltransferase I (LPS core biosynthesis) | dTDP-rhamnose + kdo-phospho-heptosyl-phospho-heptosyl-heptosyl-kdo2-lipidA <=> dTDP + inner core oligosaccharide lipid A | cytosol | - | AUTOCOMPLETION | -
glucosyltransferase I (LPS core synthesis) | UDP-glucose + inner core oligosaccharide lipid A <=> UDP + glucosyl-inner core oligosaccharide lipid A | cytosol | 2.4.1.- | peg.3936 | -
galactosyltransferase I (LPS core synthesis) | UDP-glucose + glucosyl-inner core oligosaccharide lipid A <=> UDP + galactosyl-glucosyl-inner core oligosaccharide lipid A | cytosol | 2.4.1.- | peg.3933 | -
glucosyltransferase II (LPS core synthesis) | UDP-glucose + galactosyl-glucosyl-inner core oligosaccharide lipid A <=> UDP + glucosyl-galactosyl-glucosyl-inner core oligosaccharide lipid A | cytosol | 2.4.1.- | peg.3932 | -
glucosyltransferase III (LPS core synthesis) | UDP-glucose + glucosyl-galactosyl-glucosyl-inner core oligosaccharide lipid A <=> UDP + glucosyl-glucosyl-galactosyl-glucosyl-inner core oligosaccharide lipid A | cytosol | 2.4.1.- | AUTOCOMPLETION | -
heptosyltransferase IV (LPS core synthesis) | ADP-L-glycero-D-manno-heptose + glucosyl-glucosyl-galactosyl-glucosyl-inner core oligosaccharide lipid A <=> ADP + core oligosaccharide lipid A | cytosol | 2.4.1.56 | peg.3928 | -
2,5-diketo-D-gluconate reductase | NADPH + H+ + 2,5-diketo-D-gluconate <=> NADP + 2-Dehydro-L-gulonate | cytosol | 1.1.1.-, 1.1.1.274 | peg.264 and peg.3355 | -
2-dehydro-L-gulonate reductase (NADPH) | NADPH + H+ + 2-Dehydro-L-gulonate <=> NADP + L-Idonate | cytosol | 1.1.1.-, 1.1.1.215 | AUTOCOMPLETION | -
MECDPDH | NADH + H+ + 2-C-methyl-D-erythritol2-4-cyclodiphosphate => H2O + NAD + 1-Hydroxy-2-methyl-2-butenyl 4-diphosphate | cytosol | - | peg.2660 | -
guanylate kinase (GMP:dATP) | dATP + GMP <=> GDP + dADP | cytosol | 2.7.4.8 | peg.3957 | -
FACOAL150(anteiso) | ATP + CoA + H+ + fa4 => PPi + AMP + fa4coa | cytosol | 6.2.1.3 | (peg.1918) or (peg.1434) | -
palmitoyl-lipoteichoic acid synthesis (n=24), linked, N-acetylglucosamine substituted | 24 UDP-N-acetylglucosamine + Palmitoyllipoteichoic acid (n=24), linked, unsubstituted <=> 24 UDP + Palmitoyllipoteichoic acid (n=24), linked, N-acetyl-D-glucosamine | cytosol | 2.7.8.- | peg.4139 | -
myristoyl-lipoteichoic acid synthesis (n=24), linked, N-acetylglucosamine substituted | 24 UDP-N-acetylglucosamine + Myristoyllipoteichoic acid (n=24), linked, unsubstituted <=> 24 UDP + Myristoyllipoteichoic acid (n=24), linked, N-acetyl-D-glucosamine | cytosol | 2.7.8.- | peg.4139 | -
FACOAL150(ISO) | ATP + CoA + H+ + fa3 => PPi + AMP + fa3coa | cytosol | 6.2.1.3 | (peg.1918) or (peg.1434) | -
Undecaprenyl-diphospho-N-acetylmuramoyl-(N-acetylglucosamine)- | ATP + NH3 + Undecaprenyl-diphospho-N-acetylmuramoyl--N-acetylglucosamine-L-ala-D-glu-meso-2-6-diaminopimeloyl-D-ala-D-ala => ADP + Phosphate + H+ + Undecaprenyl-diphospho-N-acetylmuramoyl-(N-acetylglucosamine)-L-alanyl-D-glutaminyl-meso-2,6-diaminopimeloyl-D-alanyl-D-alanine | cytosol | 6.3.1.2 | peg.4223 | -
4-amino-5-hydroxymethyl-2-methylpyrimidine synthetase | H2O + AIR <=> 0.5 O2 + Phosphate + 2 H+ + Glycolaldehyde + Toxopyrimidine | cytosol | - | peg.4378 | -
rxn03931 | H2O + DKDI => H+ + DKH | cytosol | 3.7.1.- | peg.4661 and peg.4662 | -
ATP:5-dehydro-2-deoxy-D-gluconate 6-phosphotransferase | ATP + DKH <=> ADP + DKHP | cytosol | 2.7.1.92 | peg.4649 and peg.4657 and peg.4658 | -
Protein biosynthesis | <=> Protein biosynthesis | cytosol | - | (peg.1015 and peg.1055 and peg.1416 and peg.1418 and peg.1419 and peg.1420 and peg.1421 and peg.1532 and peg.2016 and peg.2025 and peg.2280 and peg.229 and peg.249 and peg.2555 and peg.256 and peg.2659 and peg.2817 and peg.2820 and peg.2981 and peg.3220 and peg.3405 and peg.3482 and peg.3504 and peg.3505 and peg.3545 and peg.3546 and peg.3605 and peg.3611 and peg.3613 and peg.3614 and peg.3615 and peg.3618 and peg.3619 and peg.3620 and peg.3621 and peg.3622 and peg.3623 and peg.3624 and peg.3625 and peg.3626 and peg.3627 and peg.3628 and peg.3629 and peg.3630 and peg.3631 and peg.3632 and peg.3633 and peg.3634 and peg.3635 and peg.3636 and peg.3637 and peg.3638 and peg.3644 and peg.3645 and peg.3679 and peg.3866 and peg.3867 and peg.3943 and peg.3944 and peg.4066 and peg.4317 and peg.4362 and peg.4363 and peg.4364 and peg.45 and peg.4616 and peg.4618 and peg.4619 and peg.4711 and peg.4747 and peg.48 and peg.501 and peg.502 and peg.570 and peg.684) or (peg.1015 and peg.1055 and peg.1416 and peg.1418 and peg.1419 and peg.1420 and peg.1421 and peg.1532 and peg.2016 and peg.2025 and peg.2280 and peg.229 and peg.249 and peg.2555 and peg.256 and peg.2659 and peg.2817 and peg.2820 and peg.2981 and peg.3220 and peg.3405 and peg.3482 and peg.3504 and peg.3505 and peg.3545 and peg.3546 and peg.3605 and peg.3611 and peg.3613 and peg.3614 and peg.3615 and peg.3618 and peg.3619 and peg.3620 and peg.3621 and peg.3622 and peg.3623 and peg.3624 and peg.3625 and peg.3626 and peg.3627 and peg.3628 and peg.3629 and peg.3630 and peg.3631 and peg.3632 and peg.3633 and peg.3634 and peg.3635 and peg.3636 and peg.3637 and peg.3638 and peg.3644 and peg.3645 and peg.3679 and peg.3866 and peg.3867 and peg.3943 and peg.3944 and peg.4066 and peg.4362 and peg.4363 and peg.4364 and peg.45 and peg.4616 and peg.4618 and peg.4619 and peg.4711 and peg.48 and peg.501 and peg.502 and peg.570 and peg.684) | -
adenylate kinase (Inorganic triphosphate) | AMP + H+ + Triphosphate <=> ADP + PPi | cytosol | 2.7.4.3 | peg.521 | -
isotetradecanoyl-lipoteichoic acid synthesis (n=24), linked, N-acetylglucosamine substituted | 24 UDP-N-acetylglucosamine + Isotetradecanoyllipoteichoic acid (n=24), linked, unsubstituted <=> 24 UDP + Isotetradecanoyllipoteichoic acid (n=24), linked, N-acetyl-D-glucosamine | cytosol | 2.7.8.- | peg.4139 | -
DNA replication | <=> DNA replication | cytosol | - | (peg.1270 and peg.1811 and peg.2405 and peg.244 and peg.2564 and peg.2634 and peg.3365 and peg.3374 and peg.4062 and peg.4064 and peg.4169 and peg.4316 and peg.4926 and peg.517 and peg.682 and peg.947) or (peg.1270 and peg.1811 and peg.2405 and peg.244 and peg.2564 and peg.2634 and peg.3365 and peg.3374 and peg.3406 and peg.4062 and peg.4064 and peg.4169 and peg.4316 and peg.4926 and peg.517 and peg.682) or (peg.1270 and peg.1811 and peg.2405 and peg.244 and peg.2564 and peg.2634 and peg.3365 and peg.3374 and peg.4062 and peg.4064 and peg.4169 and peg.4316 and peg.4475 and peg.517 and peg.682 and peg.947) or (peg.1270 and peg.1811 and peg.2405 and peg.244 and peg.2564 and peg.2634 and peg.3365 and peg.3374 and peg.3406 and peg.4062 and peg.4064 and peg.4169 and peg.4316 and peg.4475 and peg.517 and peg.682) or (peg.1270 and peg.1811 and peg.2405 and peg.244 and peg.2564 and peg.3365 and peg.3374 and peg.4062 and peg.4064 and peg.4065 and peg.4169 and peg.4316 and peg.4926 and peg.517 and peg.682 and peg.947) or (peg.1270 and peg.1811 and peg.2405 and peg.244 and peg.2564 and peg.3365 and peg.3374 and peg.3406 and peg.4062 and peg.4064 and peg.4065 and peg.4169 and peg.4316 and peg.4926 and peg.517 and peg.682) or (peg.1270 and peg.1811 and peg.2405 and peg.244 and peg.2564 and peg.3365 and peg.3374 and peg.4062 and peg.4064 and peg.4065 and peg.4169 and peg.4316 and peg.4475 and peg.517 and peg.682 and peg.947) or (peg.1270 and peg.1811 and peg.2405 and peg.244 and peg.2564 and peg.3365 and peg.3374 and peg.3406 and peg.4062 and peg.4064 and peg.4065 and peg.4169 and peg.4316 and peg.4475 and peg.517 and peg.682) | -
FACOAL170(anteiso) | ATP + CoA + H+ + fa12 => PPi + AMP + fa12coa | cytosol | 6.2.1.3 | (peg.1918) or (peg.1434) | -
Adenosine 3',5'-bisphosphate 3'(2')-phosphohydrolase | H2O + Adenosine 3-5-bisphosphate => Phosphate + AMP + H+ | cytosol | 3.1.3.7 | peg.4630 | -
succinate dehyrdogenase | FADH2 + Ubiquinone-8 => FAD + Ubiquinol-8 | cytosol | - | (peg.764 and peg.765 and peg.766 and peg.767) or (peg.4569 and peg.4570) | -
NADPH:protein-disulfide oxidoreductase | NADP + Protein dithiol <=> NADPH + H+ + Protein disulfide | cytosol | 1.8.1.8 | peg.4548 | -
Undecaprenyl-diphospho-N-acetylmuramoyl-(N-acetylglucosamine)- | ATP + NH3 + Undecaprenyl-diphospho-N-acetylmuramoyl-(N-acetylglucosamine)-L-alanyl-D-glutamyl-L-lysyl-D-alanyl-D-alanine => ADP + Phosphate + H+ + Undecaprenyl-diphospho-N-acetylmuramoyl-(N-acetylglucosamine)-L-alanyl-D-glutaminyl-L-lysyl-D-alanyl-D-alanine | cytosol | 6.3.1.2 | peg.4223 | -
3-Hydroxy-2-methylpropanoate:NAD+ oxidoreductase | NAD + 3-Hydroxyisobutyrate <=> NADH + H+ + 3-Oxo-2-methylpropanoate | cytosol | 1.1.1.31 | (peg.4202) or (peg.2527) | -
2-Methyl-3-oxopropanoate:NAD+ oxidoreductase (CoA-propanoylating) | NAD + CoA + 3-Oxo-2-methylpropanoate <=> NADH + CO2 + Propionyl-CoA | cytosol | 1.2.1.27 | peg.4650 | -
aminopeptidase | H2O + gly-pro-L => Glycine + H+ + L-Proline | cytosol | - | (peg.228) or (peg.2676) or (peg.884) or (peg.4752) or (peg.884) or (peg.4713) or (peg.336) or (peg.1121) | -
crotonobetainyl-CoA: carnitine CoA transferase | crotonobetaine + Carnitinyl-CoA => Carnitine + crotonobetainyl-CoA | cytosol | - | peg.74 | -
2-Acetolactate methylmutase | ALCTT <=> 2-Oxo-3-hydroxyisovalerate | cytosol | 5.4.99.3 | peg.4131 | -
anteisopentadecanoyl-lipoteichoic acid synthesis (n=24), linked, N-acetylglucosamine substituted | 24 UDP-N-acetylglucosamine + Anteisopentadecanoyllipoteichoic acid (n=24), linked, unsubstituted <=> 24 UDP + Anteisopentadecanoyllipoteichoic acid (n=24), linked, N-acetyl-D-glucosamine | cytosol | 2.7.8.- | peg.4139 | -
PPTT | Isopentenyldiphosphate + pendp => PPi + all-trans-Hexaprenyl diphosphate | cytosol | 2.5.1.33 | peg.3506 | -
trans-hexaprenyltranstransferase | Isopentenyldiphosphate + all-trans-Hexaprenyl diphosphate => PPi + all-trans-Heptaprenyl diphosphate | cytosol | 2.5.1.30 | peg.3506 | -
rxn12008 | Isopentenyldiphosphate + all-trans-Heptaprenyl diphosphate => PPi + Farnesylfarnesylgeraniol | cytosol | 2.5.1.- | peg.3506 | -
2-octaprenyl-6-methoxyphenol hydroxylase | O2 + 2-Octaprenyl-6-methoxyphenol => H2O + 2-Octaprenyl-6-methoxy-1,4-benzoquinone | cytosol | - | peg.3239 | -
isohexadecanoyl-lipoteichoic acid synthesis (n=24), linked, N-acetylglucosamine substituted | 24 UDP-N-acetylglucosamine + Isohexadecanoyllipoteichoic acid (n=24), linked, unsubstituted <=> 24 UDP + Isohexadecanoyllipoteichoic acid (n=24), linked, N-acetyl-D-glucosamine | cytosol | 2.7.8.- | peg.4139 | -
FACOAL160(ISO) | ATP + CoA + H+ + fa6 => PPi + AMP + fa6coa | cytosol | 6.2.1.3 | (peg.1918) or (peg.1434) | -
Dihydrolipoamide:NAD+ oxidoreductase | NAD + Dihydrolipoamide <=> NADH + H+ + Lipoamide | cytosol | 1.8.1.4 | (peg.164) or (peg.596) or (peg.164) | -
dTDP-4-amino-4,6-dideoxy-D-glucose acetyltransferase | Acetyl-CoA + dTDP-4-amino-4,6-dideoxy-D-glucose => CoA + H+ + dTDP-4-acetamido-4,6-dideoxy-D-galactose | cytosol | - | peg.4145 | -
tricarballylate dehydrogenase | Ubiquinone-8 + tricarballylate <=> cis-Aconitate + Ubiquinol-8 | cytosol | - | peg.721 and peg.722 | -
isopentadecanoyl-lipoteichoic acid synthesis (n=24), linked, N-acetylglucosamine substituted | 24 UDP-N-acetylglucosamine + Isopentadecanoyllipoteichoic acid (n=24), linked, unsubstituted <=> 24 UDP + Isopentadecanoyllipoteichoic acid (n=24), linked, N-acetyl-D-glucosamine | cytosol | 2.7.8.- | peg.4139 | -
LPS heptose kinase I (LPS core synthesis) | ATP + heptosyl-heptosyl-kdo2-lipidA <=> ADP + phospho-heptosyl-heptosyl-kdo2-lipidA | cytosol | 2.7.-.- | peg.3935 | -
heptosyltransferase III (LPS core synthesis) | ADP-L-glycero-D-manno-heptose + phospho-heptosyl-heptosyl-kdo2-lipidA <=> ADP + heptosyl-phospho-heptosyl-heptosyl-kdo2-lipidA | cytosol | 2.4.1.- | peg.3937 | -
LPS heptose kinase II (LPS core synthesis) | ATP + heptosyl-phospho-heptosyl-heptosyl-kdo2-lipidA <=> ADP + phospho-heptosyl-phospho-heptosyl-heptosyl-kdo2-lipidA | cytosol | - | peg.3930 | -
3-deoxy-D-manno-octulosonic acid transferase III (LPS core biosynthesis) | CMP-KDO + phospho-heptosyl-phospho-heptosyl-heptosyl-kdo2-lipidA <=> CMP + kdo-phospho-heptosyl-phospho-heptosyl-heptosyl-kdo2-lipidA | cytosol | - | peg.3929 | -
O-Succinylbenzoyl-CoA 1,4-dihydroxy-2-naphthoate-lyase | Succinylbenzoyl-CoA => CoA + 1-4-Dihydroxy-2-naphthoate | cytosol | 4.1.3.36 | peg.2442 | -
Sulfate adenyltransferase | H2O + ATP + GTP + Sulfate <=> Phosphate + PPi + GDP + APS | cytosol | 2.7.7.4 | peg.3088 and peg.3089 | -
RNA transcription | <=> RNA transcription | cytosol | - | peg.1305 and peg.2722 and peg.2818 and peg.3399 and peg.3407 and peg.3486 and peg.3612 and peg.3908 and peg.4067 and peg.4365 and peg.4366 | -
(S)-2-methylbutanoyl-CoA:oxygen 2,3-oxidoreductase | O2 + 2 2-Methylbutyryl-CoA => 2 H2O + 2 Tiglyl-CoA | cytosol | 1.3.99.2 | peg.328 | -
(S)-2-methylbutanoyl-CoA:acceptor 2,3-oxidoreductase | FAD + 2-Methylbutyryl-CoA <=> FADH2 + Tiglyl-CoA | cytosol | 1.3.99.3 | AUTOCOMPLETION | -
rxn04132 | H2O + 5-Hydroxyisourate => CO2 + (R)-Allantoin | cytosol | - | none (spontaneous) | -
rxn04133 | H2O + 5-Hydroxyisourate => CO2 + Allantoin | cytosol | - | none (spontaneous) | -
Allantoin amidohydrolase | H2O + Allantoin <=> H+ + Allantoate | cytosol | 3.5.2.5 | peg.556 | -
TECA4S | H2O + 30 UDP-glucose + 30 UDP-N-acetyl-D-galactosamine <=> 30 UDP + 30 UMP + tcam | cytosol | - | AUTOCOMPLETION | -
3-hydroxyadipyl-CoA dehydrogenase | (3S)-3-Hydroxyadipyl-CoA <=> 3-Oxoadipyl-CoA + H2 | cytosol | - | AUTOCOMPLETION | -
(E)-4-hydroxy-3-methylbut-2-en-1-yl-diphosphate:protein-disulfide | 2-C-methyl-D-erythritol2-4-cyclodiphosphate + Protein dithiol => H2O + 1-Hydroxy-2-methyl-2-butenyl 4-diphosphate + Protein disulfide | cytosol | 1.17.4.3 | AUTOCOMPLETION | -
acyl-CoA dehydrogenase (tetradecanoyl-CoA) | NADH + H+ + (2E)-Tetradecenoyl-CoA => NAD + Myristoyl-CoA | cytosol | 1.3.99.3 | AUTOCOMPLETION | -
ATP aminohydrolase | H2O + ATP + H+ => NH3 + ITP | cytosol | 3.5.4.18 | AUTOCOMPLETION | -
fatty-acyl-ACP synthase (n-C16:1ACP), mitochondrial | 3 NADPH + O2 + 4 H+ + Myristoyl-ACP + Malonyl-acyl-carrierprotein- => 3 H2O + 3 NADP + CO2 + ACP + Hexadecenoyl-ACP | cytosol | - | AUTOCOMPLETION | -
Precorrin 3A + Oxygen <=> Precorrin 3B | 0.5 O2 + Precorrin 3A <=> Precorrin 3B | cytosol | - | AUTOCOMPLETION | -
acyl-CoA dehydrogenase (decanoyl-CoA) | NADH + H+ + (2E)-Decenoyl-CoA => NAD + Decanoyl-CoA | cytosol | 1.3.99.3 | AUTOCOMPLETION | -
GTP amine hydrolysis (spontaneous) | H2O + GTP + H+ => NH3 + XTP | cytosol | - | AUTOCOMPLETION | -
anteisoheptadecanoyl-UDP-glucosyltransferase (monoglucosyl) | UDP-glucose + 1,2-Dianteisoheptadecanoyl-sn-glycerol <=> UDP + Monoglucosyl-1,2 dianteisoheptadecanoylglycerol | cytosol | - | AUTOCOMPLETION | -
anteisoheptadecanoyl-UDP-glucosyltransferase (diglucosyl) | UDP-glucose + Monoglucosyl-1,2 dianteisoheptadecanoylglycerol <=> UDP + Diglucosyl-1,2 dianteisoheptadecanoylglycerol | cytosol | - | AUTOCOMPLETION | -
anteisoheptadecanoyl-lipoteichoic acid synthesis (n=24), linked, unsubstituted | 24 CDPglycerol + Diglucosyl-1,2 dianteisoheptadecanoylglycerol <=> 24 CMP + Anteisoheptadecanoyllipoteichoic acid (n=24), linked, unsubstituted | cytosol | 2.7.8.12 | AUTOCOMPLETION | -
anteisoheptadecanoyl-lipoteichoic acid synthesis (n=24), linked, N-acetylglucosamine substituted | 24 UDP-N-acetylglucosamine + Anteisoheptadecanoyllipoteichoic acid (n=24), linked, unsubstituted <=> 24 UDP + Anteisoheptadecanoyllipoteichoic acid (n=24), linked, N-acetyl-D-glucosamine | cytosol | 2.7.8.- | peg.4139 | -
acyl-CoA dehydrogenase (dodecanoyl-CoA) | NADH + H+ + (2E)-Dodecenoyl-CoA => NAD + Lauroyl-CoA | cytosol | 1.3.99.3 | AUTOCOMPLETION | -
isoheptadecanoyl-UDP-glucosyltransferase (monoglucosyl) | UDP-glucose + 1,2-Diisoheptadecanoyl-sn-glycerol <=> UDP + Monoglucosyl-1,2 diisoheptadecanoylglycerol | cytosol | - | AUTOCOMPLETION | -
isoheptadecanoyl-UDP-glucosyltransferase (diglucosyl) | UDP-glucose + Monoglucosyl-1,2 diisoheptadecanoylglycerol <=> UDP + Diglucosyl-1,2 diisoheptadecanoylglycerol | cytosol | - | AUTOCOMPLETION | -
isoheptadecanoyl-lipoteichoic acid synthesis (n=24), linked, unsubstituted | 24 CDPglycerol + Diglucosyl-1,2 diisoheptadecanoylglycerol <=> 24 CMP + Isoheptadecanoyllipoteichoic acid (n=24), linked, unsubstituted | cytosol | 2.7.8.12 | AUTOCOMPLETION | -
isoheptadecanoyl-lipoteichoic acid synthesis (n=24), linked, N-acetylglucosamine substituted | 24 UDP-N-acetylglucosamine + Isoheptadecanoyllipoteichoic acid (n=24), linked, unsubstituted <=> 24 UDP + Isoheptadecanoyllipoteichoic acid (n=24), linked, N-acetyl-D-glucosamine | cytosol | 2.7.8.- | peg.4139 | -
2-Methylpropanoyl-CoA CoA-carbonylmutase | Isobutyryl-CoA <=> Butyryl-CoA | cytosol | 5.4.99.13 | AUTOCOMPLETION | -
4-hydroxybutyrate CoA transferase | Butyryl-CoA + 4-Hydroxybutanoate <=> Butyrate + 4-Hydroxybutyryl-CoA | cytosol | - | AUTOCOMPLETION | -
CDP-glycerol:poly(glycerophosphate) glycerophosphotransferase | 45 CDPglycerol + N-Acetyl-beta-D-mannosaminyl-1,4-N-acetyl-D- glucosaminyldiphosphoundecaprenol <=> 45 CMP + Prenol-45n teichoic acid | cytosol | 2.7.8.12 | AUTOCOMPLETION | -
acyl-CoA dehydrogenase (octanoyl-CoA) | NADH + H+ + (2E)-Octenoyl-CoA => NAD + Octanoyl-CoA | cytosol | 1.3.99.3 | AUTOCOMPLETION | -
stearoyl-UDP-glucosyltransferase (monoglucosyl) | UDP-glucose + 1,2-Diacyl-sn-glycerol dioctadecanoyl <=> UDP + Monoglucosyl-1,2 distearoylglycerol | cytosol | - | AUTOCOMPLETION | -
stearoyl-UDP-glucosyltransferase (diglucosyl) | UDP-glucose + Monoglucosyl-1,2 distearoylglycerol <=> UDP + Diglucosyl-1,2 distearoylglycerol | cytosol | - | AUTOCOMPLETION | -
stearoyl-lipoteichoic acid synthesis (n=24), linked, unsubstituted | 24 CDPglycerol + Diglucosyl-1,2 distearoylglycerol <=> 24 CMP + Stearoyllipoteichoic acid (n=24), linked, unsubstituted | cytosol | 2.7.8.12 | AUTOCOMPLETION | -
stearoyl-lipoteichoic acid synthesis (n=24), linked, N-acetylglucosamine substituted | 24 UDP-N-acetylglucosamine + Stearoyllipoteichoic acid (n=24), linked, unsubstituted <=> 24 UDP + Stearoyllipoteichoic acid (n=24), linked, N-acetyl-D-glucosamine | cytosol | 2.7.8.- | peg.4139 | -
Acetyl-CoA:carbon-dioxide ligase (ADP-forming) | Acetyl-CoA + Carboxybiotin-carboxyl-carrier protein <=> Malonyl-CoA + Holo-[carboxylase] | cytosol | 6.4.1.2 | peg.245 and peg.2505 | -
biotin-carboxyl-carrier-protein:carbon-dioxide ligase (ADP-forming) | ATP + H2CO3 + Holo-[carboxylase] <=> ADP + Phosphate + H+ + Carboxybiotin-carboxyl-carrier protein | cytosol | 6.3.4.14 | peg.3580 and peg.3581 and peg.4354 | -